Alanine, aspartate and glutamate metabolism in an organism or community that the file does not name
Subsystem of comModel (ruirnunes/MicrobialCommunity), a genome-scale metabolic model of an organism or community that the file does not name. It holds 28 reactions and 47 genes.
The model file names no subsystems; reactions are grouped by the subsystem or pathway that their identifiers have in BiGG, VMH, KEGG or MetaCyc, so a group may be only a fragment of its pathway.

reaction | equation | compartment | EC | gene rule | PMID
(S)-1-Pyrroline-5-carboxylate + NADP+ + 2 H2O => L-Glutamate + NADPH + H+ | NADP+ + (S)-1-Pyrroline-5-carboxylate + 2 H2O => NADPH + L-Glutamate + H+ | cytoplasmic | - | Atc_0948_acaldus | -
L-Glutamine + D-Fructose 6-phosphate <=> L-Glutamate + D-Glucosamine 6-phosphate | L-Glutamine + D-Fructose 6-phosphate <=> D-Glucosamine 6-phosphate + L-Glutamate | cytoplasmic | - | Atc_0036_acaldus | -
ATP + Ammonia + L-Glutamate => Orthophosphate + ADP + L-Glutamine | Ammonia + ATP + L-Glutamate => L-Glutamine + ADP + Orthophosphate | cytoplasmic | - | Atc_1864_acaldus or Atc_0303_acaldus or Atc_0302_acaldus | -
L-Glutamine + 2-Oxoglutarate + NADPH + H+ => 2 L-Glutamate + NADP+ | NADPH + L-Glutamine + 2-Oxoglutarate + H+ => NADP+ + 2 L-Glutamate | cytoplasmic | - | Atc_1780_acaldus or Atc_1781_acaldus | -
L-Alanine + 2-Oxoglutarate <=> Pyruvate + L-Glutamate | L-Alanine + 2-Oxoglutarate <=> L-Glutamate + Pyruvate | cytoplasmic | - | Atc_0309_acaldus | -
L-Glutamate + NADP+ + H2O <=> 2-Oxoglutarate + Ammonia + NADPH + H+ | NADP+ + L-Glutamate + H2O <=> NADPH + Ammonia + 2-Oxoglutarate + H+ | cytoplasmic | - | - | -
Oxaloacetate + L-Glutamate <=> L-Aspartate + 2-Oxoglutarate | Oxaloacetate + L-Glutamate <=> L-Aspartate + 2-Oxoglutarate | cytoplasmic | - | - | -
ATP + L-Citrulline + L-Aspartate => AMP + Diphosphate + N-(L-Arginino)succinate | L-Aspartate + L-Citrulline + ATP => Diphosphate + N-(L-Arginino)succinate + AMP | cytoplasmic | - | Atc_2453_acaldus | -
N-(L-Arginino)succinate => Fumarate + L-Arginine | N-(L-Arginino)succinate => Fumarate + L-Arginine | cytoplasmic | - | Atc_2706_acaldus | -
L-Aspartate + H2O + Oxygen => Oxaloacetate + Ammonia + Hydrogen peroxide | Oxygen + L-Aspartate + H2O => Ammonia + Hydrogen peroxide + Oxaloacetate | cytoplasmic | - | Atc_2306_acaldus | -
L-Glutamine + H2O => L-Glutamate + Ammonia | L-Glutamine + H2O => Ammonia + L-Glutamate | cytoplasmic | - | Atc_1780_acaldus or Atc_0352_acaldus or Atc_0656_acaldus or Atc_0352_acaldus or Atc_1829_acaldus or Atc_0658_acaldus or Atc_1515_acaldus or Atc_1781_acaldus or Atc_0782_acaldus or Atc_0350_acaldus | -
(S)-1-Pyrroline-5-carboxylate + NAD+ + 2 H2O => L-Glutamate + NADH + H+ | (S)-1-Pyrroline-5-carboxylate + NAD+ + 2 H2O => NADH + L-Glutamate + H+ | cytoplasmic | - | Atc_0948_acaldus | -
(S)-1-Pyrroline-5-carboxylate + NADP+ + 2 H2O => L-Glutamate + NADPH + H+ | NADP+ + (S)-1-Pyrroline-5-carboxylate + 2 H2O => NADPH + L-Glutamate + H+ | cytoplasmic | - | Afer_1378_aferrooxidans | -
L-Glutamine + D-Fructose 6-phosphate <=> L-Glutamate + D-Glucosamine 6-phosphate | L-Glutamine + D-Fructose 6-phosphate <=> D-Glucosamine 6-phosphate + L-Glutamate | cytoplasmic | - | Afer_0432_aferrooxidans | -
4-Aminobutanoate + 2-Oxoglutarate <=> Succinate semialdehyde + L-Glutamate | 4-Aminobutanoate + 2-Oxoglutarate <=> Succinate semialdehyde + L-Glutamate | cytoplasmic | - | Afer_0941_aferrooxidans or Afer_0700_aferrooxidans | -
L-Glutamate => 4-Aminobutanoate + CO2 | L-Glutamate => CO2 + 4-Aminobutanoate | cytoplasmic | - | Afer_1640_aferrooxidans | -
ATP + L-Glutamate + Ammonia => ADP + Orthophosphate + L-Glutamine | Ammonia + ATP + L-Glutamate => L-Glutamine + ADP + Orthophosphate | cytoplasmic | - | Afer_1967_aferrooxidans or Afer_0871_aferrooxidans or Afer_0242_aferrooxidans or Afer_0243_aferrooxidans | -
L-Glutamine + 2-Oxoglutarate + NADPH + H+ => 2 L-Glutamate + NADP+ | NADPH + L-Glutamine + 2-Oxoglutarate + H+ => NADP+ + 2 L-Glutamate | cytoplasmic | - | Afer_1987_aferrooxidans or Afer_1450_aferrooxidans | -
L-Glutamate + NADP+ + H2O <=> 2-Oxoglutarate + Ammonia + NADPH + H+ | NADP+ + L-Glutamate + H2O <=> NADPH + Ammonia + 2-Oxoglutarate + H+ | cytoplasmic | - | Afer_1987_aferrooxidans or Afer_1450_aferrooxidans | -
L-Glutamate + Oxaloacetate <=> 2-Oxoglutarate + L-Aspartate | Oxaloacetate + L-Glutamate <=> L-Aspartate + 2-Oxoglutarate | cytoplasmic | - | - | -
L-Glutamate + NAD+ + H2O <=> 2-Oxoglutarate + Ammonia + NADH + H+ | NAD+ + L-Glutamate + H2O <=> Ammonia + NADH + 2-Oxoglutarate + H+ | cytoplasmic | - | Afer_0272_aferrooxidans | -
ATP + L-Citrulline + L-Aspartate => AMP + Diphosphate + N-(L-Arginino)succinate | L-Aspartate + L-Citrulline + ATP => Diphosphate + N-(L-Arginino)succinate + AMP | cytoplasmic | - | Afer_1659_aferrooxidans | -
N-(L-Arginino)succinate <=> Fumarate + L-Arginine | N-(L-Arginino)succinate <=> Fumarate + L-Arginine | cytoplasmic | - | Afer_1658_aferrooxidans | -
L-Aspartate + H2O + Oxygen => Oxaloacetate + Ammonia + Hydrogen peroxide | Oxygen + L-Aspartate + H2O => Ammonia + Hydrogen peroxide + Oxaloacetate | cytoplasmic | - | Afer_0312_aferrooxidans or Afer_0959_aferrooxidans | -
L-Glutamine + H2O => L-Glutamate + Ammonia | L-Glutamine + H2O => Ammonia + L-Glutamate | cytoplasmic | - | Afer_1108_aferrooxidans or Afer_1700_aferrooxidans or Afer_1953_aferrooxidans or Afer_1108_aferrooxidans or Afer_1221_aferrooxidans or Afer_1220_aferrooxidans or Afer_1106_aferrooxidans or Afer_1135_aferrooxidans or Afer_1699_aferrooxidans or Afer_1988_aferrooxidans or Afer_1220_aferrooxidans or Afer_1987_aferrooxidans or Afer_0460_aferrooxidans or Afer_1450_aferrooxidans or Afer_1442_aferrooxidans | -
Succinate semialdehyde + NADP+ + H2O => Succinate + NADPH + H+ | NADP+ + Succinate semialdehyde + H2O => NADPH + Succinate + H+ | cytoplasmic | - | Afer_1202_aferrooxidans | -
L-Alanine + NAD+ + H2O <=> Pyruvate + Ammonia + NADH + H+ | L-Alanine + NAD+ + H2O <=> Ammonia + NADH + Pyruvate + H+ | cytoplasmic | - | Afer_0698_aferrooxidans | -
(S)-1-Pyrroline-5-carboxylate + NAD+ + 2 H2O => L-Glutamate + NADH + H+ | (S)-1-Pyrroline-5-carboxylate + NAD+ + 2 H2O => NADH + L-Glutamate + H+ | cytoplasmic | - | Afer_1378_aferrooxidans | -